Sulfur metabolism in Shigella flexneri 2002017
Subsystem of AGORA2 Shigella flexneri 2002017, a genome-scale metabolic model of Shigella flexneri 2002017, version 2.01. It holds 8 reactions and 10 genes.

1. Adenosine phosphosulfate reductase (Menaquinol) (APSRmq), EC 1.8.4.8
   Menaquinol 8 + Phosphoadenosine phosphosulfate → 2 proton + Menaquinone 8 + adenosine 3,5-bismonophosphate(4-) + Sulfite  (cytosol)
   Genes: 591020.3.peg.3299

2. sulfite reductase (NADPH2) (SULRi), EC 1.8.1.2
   5 proton + 3 Nicotinamide adenine dinucleotide phosphate - reduced + Sulfite → 3 Water + Hydrogen sulfide + 3 Nicotinamide adenine dinucleotide phosphate  (cytosol)
   Genes: 591020.3.3300_14.peg or 591020.3.3301_15.peg

3. Thiosulfate Sulfurtransferase (THSFST), EC 2.8.1.1
   hydrogen cyanide + thiosulfate(2-) ⇌ proton + Sulfite + thiocyanate  (cytosol)
   Genes: g.2556.peg.3662

4. Sulfate adenyltransferase (SADT2), EC 2.7.7.4
   ATP + GTP + Water + sulfate → 5-adenylyl sulfate(2-) + GDP + hydrogenphosphate + Diphosphate  (cytosol)
   Genes: 591020.3.peg.3294 or 591020.3.peg.3295

5. Taurine dioxygenase (TAUDO), EC 1.14.11.17
   2-Oxoglutarate + O2 + Taurine → Aminoacetaldehyde + Carbon dioxide + proton + Sulfite + Succinate  (cytosol)
   Genes: g.2556.peg.1069

6. FMN-dependent monooxygenase taurine (TFMO2)
   Reduced FMN + O2 + Taurine → Aminoacetaldehyde + FMN + Water + proton + Sulfite  (cytosol)
   Genes: g.2556.peg.515

7. AMP,sulfite:thioredoxin-disulfide oxidoreductase(adenosine-5-phosphosulfate-forming) (PAAMOR), EC 1.8.4.10
   Water + Phosphoadenosine phosphosulfate + Reduced thioredoxin → AMP + 2 proton + hydrogenphosphate + Sulfite + Oxidized thioredoxin  (cytosol)
   Genes: g.2556.peg.2079 and unknown gene

8. Thioredoxin reductase (EC 1.8.1.9) (TRDRr)
   proton + Nicotinamide adenine dinucleotide phosphate - reduced + Oxidized thioredoxin ⇌ Nicotinamide adenine dinucleotide phosphate + Reduced thioredoxin  (cytosol)
   Genes: g.2556.peg.5125

Genes: 591020.3.peg.3299, g.2556.peg.2079, 591020.3.peg.3294, 591020.3.peg.3295, 591020.3.3300_14.peg, 591020.3.3301_15.peg, g.2556.peg.1069, g.2556.peg.515, g.2556.peg.3662, g.2556.peg.5125